Pyruvate metabolism in uncultured Clostridium sp ERR1022385
Subsystem of AGORA2 uncultured Clostridium sp ERR1022385, a genome-scale metabolic model of uncultured Clostridium sp ERR1022385, version 2.01. It holds 22 reactions and 41 genes.

reaction | equation | compartment | EC | gene rule | PMID
AACGLYDH: aldehyde dehydrogenase (aminoacetaldehyde, nad[c]) | Aminoacetaldehyde + Water + Nicotinamide adenine dinucleotide <=> Glycine + 2 proton + Nicotinamide adenine dinucleotide - reduced | cytosol | 1.2.1.3 | uncultured_Clostridium_sp_ERR1022385.RAST.CDS.2561 or uncultured_Clostridium_sp_ERR1022385.RAST.CDS.2855 | -
ACALD: acetaldehyde dehydrogenase (acetylating) | Acetaldehyde + Coenzyme A + Nicotinamide adenine dinucleotide <=> Acetyl-CoA + proton + Nicotinamide adenine dinucleotide - reduced | cytosol | 1.2.1.10 | uncultured_Clostridium_sp_ERR1022385.RAST.CDS.6428 or uncultured_Clostridium_sp_ERR1022385.RAST.CDS.5122 | -
ACCOACL: Acetyl-CoA:carbon-dioxide ligase (ADP-forming) | Acetyl-CoA + Carboxybiotin-carboxyl-carrier protein => Holocarboxylase (biotin covalent bound to Lys residue of apoC) + Malonyl-CoA | cytosol | 6.4.1.2 | (uncultured_Clostridium_sp_ERR1022385.RAST.CDS.1020 or uncultured_Clostridium_sp_ERR1022385.RAST.CDS.564 or uncultured_Clostridium_sp_ERR1022385.RAST.CDS.6722) and (uncultured_Clostridium_sp_ERR1022385.RAST.CDS.6722 or uncultured_Clostridium_sp_ERR1022385.RAST.CDS.1020 or uncultured_Clostridium_sp_ERR1022385.RAST.CDS.565 or uncultured_Clostridium_sp_ERR1022385.RAST.CDS.1004) | -
POR4: Pyruvate-flavodoxin oxidoreductase (EC 1.2.7.-) | Acetyl-CoA + Carbon dioxide + Reduced ferredoxin <=> Coenzyme A + Oxidized ferredoxin + proton + Pyruvate | cytosol | 1.2.7.1 | uncultured_Clostridium_sp_ERR1022385.RAST.CDS.6532 | -
ACHBS: 2-aceto-2-hydroxybutanoate synthase | 2-Oxobutanoate + proton + Pyruvate => (S)-2-Aceto-2-hydroxybutanoate + Carbon dioxide | cytosol | 2.2.1.6 | (uncultured_Clostridium_sp_ERR1022385.RAST.CDS.3502 or uncultured_Clostridium_sp_ERR1022385.RAST.CDS.643 or uncultured_Clostridium_sp_ERR1022385.RAST.CDS.1243) or (uncultured_Clostridium_sp_ERR1022385.RAST.CDS.1242 or uncultured_Clostridium_sp_ERR1022385.RAST.CDS.644 or uncultured_Clostridium_sp_ERR1022385.RAST.CDS.645) | -
LDH_D: D-Lactate Dehydrogenase | D-lactate + Nicotinamide adenine dinucleotide <=> proton + Nicotinamide adenine dinucleotide - reduced + Pyruvate | cytosol | 1.1.1.28 | uncultured_Clostridium_sp_ERR1022385.RAST.CDS.4228 | -
PFL: pyruvate formate lyase | Coenzyme A + Pyruvate => Acetyl-CoA + Formate | cytosol | 2.3.1.54 | uncultured_Clostridium_sp_ERR1022385.RAST.CDS.4396 or uncultured_Clostridium_sp_ERR1022385.RAST.CDS.2964 or uncultured_Clostridium_sp_ERR1022385.RAST.CDS.5276 or uncultured_Clostridium_sp_ERR1022385.RAST.CDS.1820 | -
PTAr: phosphotransacetylase | Acetyl-CoA + hydrogenphosphate <=> Acetyl phosphate + Coenzyme A | cytosol | 2.3.1.8 | uncultured_Clostridium_sp_ERR1022385.RAST.CDS.4630 or uncultured_Clostridium_sp_ERR1022385.RAST.CDS.5898 | -
ACKr: acetate kinase | Acetate + ATP <=> Acetyl phosphate + ADP | cytosol | 2.7.2.1 | uncultured_Clostridium_sp_ERR1022385.RAST.CDS.5447 or uncultured_Clostridium_sp_ERR1022385.RAST.CDS.4629 or uncultured_Clostridium_sp_ERR1022385.RAST.CDS.1596 | -
ACYP_2: acylphosphatase (2) | Acetyl phosphate + Water => Acetate + proton + hydrogenphosphate | cytosol | 3.6.1.7 | uncultured_Clostridium_sp_ERR1022385.RAST.CDS.2628 or uncultured_Clostridium_sp_ERR1022385.RAST.CDS.3103 | -
ALCD19: alcohol dehydrogenase (glycerol) | D-Glyceraldehyde + proton + Nicotinamide adenine dinucleotide - reduced <=> Glycerol + Nicotinamide adenine dinucleotide | cytosol | 1.1.1.1 | uncultured_Clostridium_sp_ERR1022385.RAST.CDS.6428 or uncultured_Clostridium_sp_ERR1022385.RAST.CDS.5122 | -
ALCD22_D: Alcohol Dehydrogenase (D-Lactaldehyde) | (R)-lactaldehyde + Nicotinamide adenine dinucleotide => proton + methylglyoxal + Nicotinamide adenine dinucleotide - reduced | cytosol | - | uncultured_Clostridium_sp_ERR1022385.RAST.CDS.5998 or uncultured_Clostridium_sp_ERR1022385.RAST.CDS.5998 | -
ALR2: Aldose Reductase (Methylglyoxal) | proton + methylglyoxal + Nicotinamide adenine dinucleotide phosphate - reduced => hydroxyacetone + Nicotinamide adenine dinucleotide phosphate | cytosol | 1.1.1.- | uncultured_Clostridium_sp_ERR1022385.RAST.CDS.2267 | -
ALCD4: alcohol dehydrogenase (butanol) | butanol + Nicotinamide adenine dinucleotide <=> Butanal + proton + Nicotinamide adenine dinucleotide - reduced | cytosol | 1.1.1.- | uncultured_Clostridium_sp_ERR1022385.RAST.CDS.2267 | -
ALCDPPAL: alcohol dehydrogenase Propanal | proton + Nicotinamide adenine dinucleotide - reduced + Propanal <=> Nicotinamide adenine dinucleotide + 1-Propanol | cytosol | - | uncultured_Clostridium_sp_ERR1022385.RAST.CDS.6428 or uncultured_Clostridium_sp_ERR1022385.RAST.CDS.5122 | -
DHAPT: Dihydroxyacetone phosphotransferase | glycerone + Phosphoenolpyruvate => Dihydroxyacetone phosphate + Pyruvate | cytosol | 2.7.1.121 | uncultured_Clostridium_sp_ERR1022385.RAST.CDS.681 or uncultured_Clostridium_sp_ERR1022385.RAST.CDS.885 or uncultured_Clostridium_sp_ERR1022385.RAST.CDS.924 or uncultured_Clostridium_sp_ERR1022385.RAST.CDS.2514 | -
MGSA: Methylglyoxal Synthase | Dihydroxyacetone phosphate => methylglyoxal + hydrogenphosphate | cytosol | 4.2.3.3 | uncultured_Clostridium_sp_ERR1022385.RAST.CDS.1905 or uncultured_Clostridium_sp_ERR1022385.RAST.CDS.6622 or uncultured_Clostridium_sp_ERR1022385.RAST.CDS.3940 | -
LDH_D2: D-lactate dehydrogenase | D-lactate + Ubiquinone-8 => Pyruvate + Ubiquinol-8 | cytosol | 1.1.2.4 | uncultured_Clostridium_sp_ERR1022385.RAST.CDS.4228 | -
L_LACD: L-Lactate dehydrogenase, irreversible | 2 Ferricytochrome c + L-lactate => 2 Ferrocytochrome C + 2 proton + Pyruvate | cytosol | - | uncultured_Clostridium_sp_ERR1022385.RAST.CDS.2138 | -
L_LACD2: L-Lactate dehydrogenase (ubiquinone) | L-lactate + Ubiquinone-8 => Pyruvate + Ubiquinol-8 | cytosol | 1.1.2.3 | uncultured_Clostridium_sp_ERR1022385.RAST.CDS.2709 or uncultured_Clostridium_sp_ERR1022385.RAST.CDS.2138 | -
L_LACD3: L-Lactate dehydrogenase (menaquinone) | L-lactate + Menaquinone 8 => Menaquinol 8 + Pyruvate | cytosol | 1.1.2.3 | uncultured_Clostridium_sp_ERR1022385.RAST.CDS.2709 or uncultured_Clostridium_sp_ERR1022385.RAST.CDS.2138 | -
ME2: Malic Enzyme (NADP) | L-malate + Nicotinamide adenine dinucleotide phosphate => Carbon dioxide + Nicotinamide adenine dinucleotide phosphate - reduced + Pyruvate | cytosol | 1.1.1.40 | uncultured_Clostridium_sp_ERR1022385.RAST.CDS.5506 or uncultured_Clostridium_sp_ERR1022385.RAST.CDS.1203 | -